benzimidazolyl adenosylcobamide biosynthesis from adenosylcobinamide-GDP in an organism or community that the file does not name
Subsystem of output_orthofinder_from_HS (PaulineGHG/aucomana), a genome-scale metabolic model of an organism or community that the file does not name. It holds 3 reactions and 3 genes.

- β-nicotinate D-ribonucleotide + benzimidazole -> benzimidazole ribotide phosphate + nicotinate + H+ in the cytosol. nicotinate-nucleotide--dimethylbenzimidazole phosphoribosyltransferase, encoded by LF82_0336.
- adenosylcobinamide-GDP + benzimidazole ribotide phosphate -> Coα-[α-(benzimidazolyl)]-Coβ-adenosylcobamide 5'-phosphate + GMP + H+ in the cytosol. cobalamin 5'-phosphate synthase, encoded by LF82_0335.
- Coα-[α-(benzimidazolyl)]-Coβ-adenosylcobamide 5'-phosphate + H2O -> Coα-[α-(benzimidazolyl)]-Coβ-adenosylcobamide + phosphate in the cytosol. alpha-ribazole phosphatase, encoded by LF82_0334.

Genes: LF82_0336, LF82_0335, LF82_0334